One subsystem of AGORA2 Escherichia coli 97 0007, a genome-scale metabolic model of Escherichia coli 97 0007, version 2.01: 13 reactions and 17 genes.

reaction | equation | compartment | EC | gene rule | PMID
adenylsuccinate lyase | N6-(1,2-Dicarboxyethyl)-AMP ⇌ AMP + Fumarate | cytosol | 4.3.2.2 | (WP_000423729.1 or BD66_RS01660) or (BD66_RS01660 or WP_000423729.1) | -
adenylosuccinate lyase | (S)-2-[5-Amino-1-(5-phospho-D-ribosyl)imidazole-4-carboxamido]succinate ⇌ 5-Amino-1-(5-Phospho-D-ribosyl)imidazole-4-carboxamide + Fumarate | cytosol | 4.3.2.2 | (WP_000423729.1 or BD66_RS01660) or (BD66_RS01660 or WP_000423729.1) | -
Phosphoribosylaminoimidazolecarboxamide Formyltransferase | 10-Formyltetrahydrofolate + 5-Amino-1-(5-Phospho-D-ribosyl)imidazole-4-carboxamide ⇌ 5-Formamido-1-(5-phospho-D-ribosyl)imidazole-4-carboxamide + 5,6,7,8-Tetrahydrofolate | cytosol | 2.1.2.3 | BD66_RS02245 and BD66_RS02245 | -
IMP Cyclohydrolase | H2O + IMP ⇌ 5-Formamido-1-(5-phospho-D-ribosyl)imidazole-4-carboxamide | cytosol | 2.1.2.3, 3.5.4.10 | BD66_RS02245 and BD66_RS02245 | -
Glutamine Phosphoribosyldiphosphate Amidotransferase | L-glutamine + H2O + 5-Phospho-alpha-D-ribose 1-diphosphate → L-glutamate + Diphosphate + 5-Phospho-beta-D-ribosylamine | cytosol | 2.4.2.14 | BD66_RS15730 | -
phosphoribosylglycinamide synthetase | ATP + Glycine + 5-Phospho-beta-D-ribosylamine → ADP + N1-(5-Phospho-D-ribosyl)glycinamide + H+ + phosphate | cytosol | 6.3.4.13 | WP_000866861.1 or BD66_RS02250 | -
phosphoribosylglycinamide formyltransferase, irreversible | 10-Formyltetrahydrofolate + N1-(5-Phospho-D-ribosyl)glycinamide → N2-Formyl-N1-(5-phospho-D-ribosyl)glycinamide + H+ + 5,6,7,8-Tetrahydrofolate | cytosol | 2.1.2.2 | (BD66_RS09940 or WP_001028610.1) or (WP_001028610.1 or BD66_RS09940) | -
Phosphoribosylformylglycinamidine Synthase | ATP + N2-Formyl-N1-(5-phospho-D-ribosyl)glycinamide + L-glutamine + H2O → ADP + 2-(Formamido)-N1-(5-phospho-D-ribosyl)acetamidine + L-glutamate + H+ + phosphate | cytosol | 6.3.5.3 | BD66_RS09650 and unknown gene and BD66_RS09650 | -
phosphoribosylaminoimidazole synthase | ATP + 2-(Formamido)-N1-(5-phospho-D-ribosyl)acetamidine → ADP + 5-amino-1-(5-phospho-D-ribosyl)imidazole + 2 H+ + phosphate | cytosol | 6.3.3.1 | (BD66_RS09945 or WP_001301832.1) or (WP_001301832.1 or BD66_RS09945) | -
Phosphoribosylaminoimidazole carboxylase | 5-amino-1-(5-phospho-D-ribosyl)imidazole + ATP + Bicarbonate → 5-amino-1-(5-phospho-D-ribosyl)imidazole-4-carboxylate + ADP + H+ + phosphate | cytosol | 4.1.1.21 | BD66_RS20245 and BD66_RS20240 | -
phosphoribosylaminoimidazolesuccinocarboxamide synthase | 5-amino-1-(5-phospho-D-ribosyl)imidazole-4-carboxylate + L-aspartate + ATP → (S)-2-[5-Amino-1-(5-phospho-D-ribosyl)imidazole-4-carboxamido]succinate + ADP + H+ + phosphate | cytosol | 6.3.2.6 | BD66_RS10060 or (WP_001301832.1 or BD66_RS09945) | -
GAR transformylase-T | ATP + Formate + N1-(5-Phospho-D-ribosyl)glycinamide → ADP + N2-Formyl-N1-(5-phospho-D-ribosyl)glycinamide + H+ + phosphate | cytosol | 2.1.2.- | BD66_RS13295 or WP_000173471.1 | -
Insosine Kinase | ATP + Inosine → ADP + H+ + IMP | cytosol | 2.7.1.73 | BD66_RS20415 | -

Genes: WP_000423729.1, BD66_RS01660, BD66_RS02245, BD66_RS20245, BD66_RS20240, BD66_RS09940, WP_001028610.1, BD66_RS13295, WP_000173471.1, BD66_RS15730, BD66_RS20415, WP_000866861.1, BD66_RS02250, BD66_RS09945, WP_001301832.1, BD66_RS10060, BD66_RS09650

Subsystem: Purine synthesis